A KEGG organism pathway
Organism: Xylella fastidiosa Temecula1 (Prokaryotes > Bacteria > other Gammaproteobacteria > Xylella)
Derived from the reference map by orthology, which does not show that the pathway is active here.

[Genes]
* tolC (PD_1964): outer membrane export factor [K12340]
* hlyD (PD_1413): hemolysin secretion protein D [K11003]
* hlyB (PD_1412): toxin secretion ABC transporter ATP-binding protein [K11004]
* xpsD (PD_0742): general secretory pathway protein D precursor [K02453]
* xpsF (PD_0733): general secretory pathway protein F [K02455]
* xpsG (PD_0734): general secretory pathway protein G precursor [K02456]
* xpsH (PD_0735): general secretory pathway protein H precursor [K02457]
* xpsI (PD_0736): general secretory pathway protein I precursor [K02458]
* xpsJ (PD_0737): general secretory pathway protein J precursor [K02459]
* pefK (PD_0738): general secretory pathway protein K [K02460]
* pefL (PD_0739): general secretory pathway protein L [K02461]
* xpsM (PD_0740): general secretion pathway protein [K02462]
* xpsE (PD_0732): general secretory pathway protein E [K02454; EC 7.4.2.8]
* secD (PD_0182): protein-export membrane protein SecD [K03072]
* secF (PD_0183): protein-export membrane protein SecF [K03074]
* secE (PD_2007): preprotein translocase SecE subunit [K03073]
* secG (PD_0246): protein-export membrane protein SecG [K03075]
* secY (PD_0457): preprotein translocase SecY subunit [K03076]
* yajC (PD_0181): preprotein translocase YajC subunit [K03210]
* PD_2121: 60 kDa inner-membrane protein [K03217]
* secA (PD_1857): preprotein translocase SecA subunit [K03070; EC 7.4.2.8]
* ftsY (PD_0881): cell division protein [K03110]
* secB (PD_1065): protein-export protein SecB [K03071]
* ffh (PD_0055): signal recognition particle protein [K03106; EC 3.6.5.4]
* tatA (PD_1578): SEC-independent protein translocase [K03116]
* tatB (PD_1579): SEC-independent protein translocase [K03117]
* tatC (PD_1580): SEC-independent protein translocase [K03118]

The pathway described above: Bacterial secretion system - Xylella fastidiosa Temecula1
KEGG pathway xft03070
Class: Environmental Information Processing > Membrane transport
